Glycerophospholipid metabolism in Bacillus pumilus (strain SAFR-032)
Subsystem of Path2Models BMID000000140645, a genome-scale metabolic model of Bacillus pumilus (strain SAFR-032). It holds 23 reactions and 35 genes.
The model assigns no subsystems; reactions are grouped by the KEGG pathway of their KEGG reaction, so a group may be only a fragment of its pathway. Arrows are two-way because the pipeline did not curate directions.

reaction | equation | compartment | EC | gene rule | PMID
MNXR56093_i: Phosphatidylglycerophosphate phosphohydrolase | H2O + 3-(3-sn-phosphatidyl)-sn-glycerol 1-phosphate <-> sn-glycerol 3-phosphate(2-) + phosphate | intracellular | 3.1.3.27 | BPUM_RS09625 [BPUM_1917] or BPUM_RS14460 [BPUM_2891] or MetaCyc_GH6N_1973_MONOMER or MetaCyc_GH6N_2972_MONOMER | -
MNXR6027_i: acyl-CoA:sn-glycerol-3-phosphate 1-O-acyltransferase | CoA + 1-acyl-sn-glycerol 3-phosphate <-> acyl-CoA + sn-glycerol 3-phosphate(2-) | intracellular | 2.3.1.15 | plsX [BPUM_1488] or plsY [BPUM_1707] or MetaCyc_GH6N_1543_MONOMER or MetaCyc_GH6N_1762_MONOMER | -
MNXR7806_i: acyl-CoA:1-acyl-sn-glycerol-3-phosphate 2-O-acyltransferase | a 1,2-diacylglycerol-3-phosphate + CoA <-> 1-acyl-sn-glycerol 3-phosphate + acyl-CoA | intracellular | 2.3.1.51 | BPUM_RS04675 [BPUM_0903] or BPUM_RS09610 [BPUM_1914] or MetaCyc_GH6N_958_MONOMER | -
MNXR2803_i: sn-Glycero-3-phosphoethanolamine glycerophosphohydrolase | H2O + sn-glycero-3-phosphoethanolamine zwitterion <-> H(+) + ethanolamine + sn-glycerol 3-phosphate(2-) | intracellular | 3.1.4.2, 3.1.4.46 | BPUM_RS01120 [BPUM_0181] or BPUM_RS04710 [BPUM_0910] or BPUM_RS10765 [BPUM_2151] | -
MNXR2438_i: sn-Glycerol-3-phosphate:NAD+ 2-oxidoreductase | H(+) + NADH(2-) + glycerone phosphate <-> sn-glycerol 3-phosphate(2-) + NAD(+) | intracellular | 1.1.1.261, 1.1.1.8, 1.1.1.94 | BPUM_RS10105 [BPUM_2014] | -
MNXR2439_i: sn-Glycerol-3-phosphate:NADP+ 2-oxidoreductase | H(+) + NADPH + glycerone phosphate <-> NADP(+) + sn-glycerol 3-phosphate(2-) | intracellular | 1.1.1.261, 1.1.1.94 | BPUM_RS10105 [BPUM_2014] or MetaCyc_GH6N_2071_MONOMER | -
MNXR55514_i: sn-Glycerol-3-phosphate:(acceptor) 2-oxidoreductase | H(+) + sn-glycerol 3-phosphate(2-) + FAD <-> H(+) + FADH2 + glycerone phosphate | intracellular | 1.1.5.3, 1.1.99.5 | glpD [BPUM_0884] | -
MNXR2434_i: CTP:sn-glycerol-3-phosphate cytidylyltransferase | H(+) + diphosphate(3-) + CDP-glycerol(2-) <-> H(+) + CTP(3-) + sn-glycerol 3-phosphate(2-) | intracellular | 2.7.7.39 | tagD [BPUM_3230] or MetaCyc_GH6N_3312_MONOMER | -
MNXR5890_i: CTP:phosphatidate cytidyltransferase | H(+) + diphosphate(3-) + a CDP-diacylglycerol <-> H(+) + a 1,2-diacylglycerol-3-phosphate + CTP(3-) | intracellular | 2.7.7.41 | BPUM_RS07830 [BPUM_1553] or MetaCyc_GH6N_1608_MONOMER | -
MNXR25497_i: Phosphatidylcholine phosphatidohydrolase | H(+) + a 1,2-diacylglycerol-3-phosphate + choline <-> a 1,2-diacyl-sn-glycero-3-phosphocholine + H2O | intracellular | 3.1.4.4 | MetaCyc_GH6N_1827_MONOMER or MetaCyc_GH6N_3457_MONOMER | -
MNXR25388_i: CDP-choline:1,2-diacyl-sn-glycerol cholinephosphotransferase | H(+) + a 1,2-diacyl-sn-glycero-3-phosphocholine + CMP <-> CDP-choline(1-) + 1,2-diacyl-sn-glycerol | intracellular | 2.7.8.2 | - | -
MNXR1417_i: ATP:1,2-diacylglycerol 3-phosphotransferase | H(+) + a 1,2-diacylglycerol-3-phosphate + ADP <-> ATP + 1,2-diacyl-sn-glycerol | intracellular | 2.7.1.107 | MetaCyc_GH6N_2197_MONOMER or MetaCyc_GH6N_688_MONOMER | -
MNXR4097_i: 1,2-diacyl-sn-glycerol 3-phosphate phosphohydrolase | 1,2-diacyl-sn-glycerol + phosphate <-> a 1,2-diacylglycerol-3-phosphate + H2O | intracellular | 3.1.3.4, 3.1.3.81 | MetaCyc_GH6N_1713_MONOMER | -
MNXR1143_i: CTP:choline-phosphate cytidylyltransferase | H(+) + choline phosphate + CTP(3-) <-> H(+) + diphosphate(3-) + CDP-choline(1-) | intracellular | 2.7.7.15 | - | -
MNXR2802_i: sn-Glycero-3-phosphocholine glycerophosphohydrolase | H2O + L-alpha-glycerophosphocholine <-> H(+) + sn-glycerol 3-phosphate(2-) + choline | intracellular | 3.1.4.2, 3.1.4.46 | BPUM_RS01120 [BPUM_0181] or BPUM_RS04710 [BPUM_0910] or BPUM_RS10765 [BPUM_2151] | -
MNXR1153_i: ATP:choline phosphotransferase | H(+) + choline phosphate + ADP <-> ATP + choline | intracellular | 2.7.1.32 | MetaCyc_GH6N_2697_MONOMER | -
MNXR1099_i: CDP-diacylglycerol:sn-glycerol-3-phosphate 3-phosphatidyltransferase | H(+) + CMP + 3-(3-sn-phosphatidyl)-sn-glycerol 1-phosphate <-> a CDP-diacylglycerol + sn-glycerol 3-phosphate(2-) | intracellular | 2.7.8.5 | pgsA [BPUM_1596] or MetaCyc_GH6N_1651_MONOMER | -
MNXR59314_i: CDP-diacylglycerol:phosphatidylglycerol 3-phosphatidyltransferase | H(+) + CMP + a cardiolipin <-> a CDP-diacylglycerol + sn-glycerol 3-phosphate(2-) | intracellular | 2.7.8.-, 2.7.8.5 | cls [BPUM_1080] or cls [BPUM_3375] or cls [BPUM_3380] or MetaCyc_GH6N_1134_MONOMER or MetaCyc_GH6N_3462_MONOMER | -
MNXR56282_i: R07390 | alditol + a cardiolipin <-> 2 sn-glycerol 3-phosphate(2-) | intracellular | 2.7.8.- | cls [BPUM_1080] or cls [BPUM_3375] or cls [BPUM_3380] or MetaCyc_GH6N_1134_MONOMER or MetaCyc_GH6N_3462_MONOMER | -
MNXR56242_i: 1-Acyl-sn-glycero-3-phosphoethanolamine aldehydohydrolase | H2O + 1-acyl-sn-glycero-3-phosphoethanolamine <-> H(+) + sn-glycero-3-phosphoethanolamine zwitterion + fatty acid anion | intracellular | 3.1.1.5 | BPUM_RS13345 [BPUM_2683] | -
MNXR5602_i: L-2-Lysophosphatidylethanolamine aldehydohydrolase | H2O + 2-acyl-sn-glycero-3-phosphoethanolamine <-> sn-glycero-3-phosphoethanolamine zwitterion + fatty acid anion | intracellular | 3.1.1.5 | BPUM_RS13345 [BPUM_2683] | -
MNXR56382_i: R02744 | H2O + 2-acylglycerophosphocholine <-> H(+) + L-alpha-glycerophosphocholine + fatty acid anion | intracellular | 3.1.1.5 | BPUM_RS13345 [BPUM_2683] or MetaCyc_GH6N_2741_MONOMER or MetaCyc_GH6N_2993_MONOMER | -
MNXR54747_i: 1-Acyl-sn-glycero-3-phosphocholine acylhydrolase | H2O + 1-acylglycerophosphocholine <-> L-alpha-glycerophosphocholine + fatty acid anion | intracellular | 3.1.1.4, 3.1.1.5 | BPUM_RS13345 [BPUM_2683] | -

Genes: BPUM_RS04675, BPUM_RS09610, MetaCyc_GH6N_958_MONOMER, plsX, plsY, MetaCyc_GH6N_1543_MONOMER, MetaCyc_GH6N_1762_MONOMER, BPUM_RS01120, BPUM_RS04710, BPUM_RS10765, BPUM_RS10105, MetaCyc_GH6N_2071_MONOMER, glpD, BPUM_RS09625, BPUM_RS14460, MetaCyc_GH6N_1973_MONOMER, MetaCyc_GH6N_2972_MONOMER, BPUM_RS13345, BPUM_RS07830, MetaCyc_GH6N_1608_MONOMER, tagD, MetaCyc_GH6N_3312_MONOMER, MetaCyc_GH6N_2741_MONOMER, MetaCyc_GH6N_2993_MONOMER, pgsA, MetaCyc_GH6N_1651_MONOMER, cls, MetaCyc_GH6N_1134_MONOMER, MetaCyc_GH6N_3462_MONOMER, MetaCyc_GH6N_1827_MONOMER, MetaCyc_GH6N_3457_MONOMER, MetaCyc_GH6N_2197_MONOMER, MetaCyc_GH6N_688_MONOMER, MetaCyc_GH6N_2697_MONOMER, MetaCyc_GH6N_1713_MONOMER